Pf_fromGenome_PpBiomass_gapfilled_ATPM_v6 (auz107/DS_Lab): Pentose phosphate pathway
Organism: an organism or community that the file does not name
19 reactions and 25 genes.
The model file names no subsystems; reactions are grouped by the subsystem or pathway that their identifiers have in BiGG, VMH, KEGG or MetaCyc, so a group may be only a fragment of its pathway.

1. beta-D-Glucose-6-phosphate:NADP+ 1-oxoreductase, EC 1.1.1.49
   NADP + beta-D-Glucose 6-phosphate <-> 6-phospho-D-glucono-1-5-lactone + H+ + NADPH  (cytosol_0)
   Genes: kb|g.392.peg.4612 or kb|g.392.peg.2742

2. 6-Phospho-D-glucono-1,5-lactone lactonohydrolase, EC 3.1.1.31
   6-phospho-D-glucono-1-5-lactone + H2O -> 6-Phospho-D-gluconate + H+  (cytosol_0)
   Genes: kb|g.392.peg.4514

3. 6-Phospho-D-gluconate hydro-lyase, EC 4.2.1.12
   6-Phospho-D-gluconate -> 2-Keto-3-deoxy-6-phosphogluconate + H2O  (cytosol_0)
   Genes: kb|g.392.peg.4228

4. 2-dehydro-3-deoxy-D-gluconate-6-phosphate, EC 4.1.2.-, 4.1.2.14
   2-Keto-3-deoxy-6-phosphogluconate <-> Pyruvate + Glyceraldehyde3-phosphate  (cytosol_0)
   Genes: kb|g.392.peg.4360 and kb|g.392.peg.4360

5. Sedoheptulose-7-phosphate:D-glyceraldehyde-3-phosphate, EC 2.2.1.1
   Sedoheptulose7-phosphate + Glyceraldehyde3-phosphate <-> D-Xylulose5-phosphate + ribose-5-phosphate  (cytosol_0)
   Genes: kb|g.392.peg.3940 or kb|g.392.peg.5738 or kb|g.392.peg.3394 or kb|g.392.peg.3215

6. ATP:D-ribose 5-phosphotransferase, EC 2.7.1.15
   ATP + D-Ribose <-> ADP + ribose-5-phosphate  (cytosol_0)
   Genes: kb|g.392.peg.3887

7. ATP:D-ribose-5-phosphate pyrophosphotransferase, EC 2.7.6.1
   ATP + ribose-5-phosphate <-> PRPP + AMP  (cytosol_0)
   Genes: kb|g.392.peg.6200

8. D-Ribose-5-phosphate ketol-isomerase, EC 5.3.1.6
   ribose-5-phosphate <-> D-Ribulose5-phosphate  (cytosol_0)
   Genes: kb|g.392.peg.5763

9. D-Ribulose-5-phosphate 3-epimerase, EC 5.1.3.1
   D-Ribulose5-phosphate <-> D-Xylulose5-phosphate  (cytosol_0)
   Genes: kb|g.392.peg.5413

10. Sedoheptulose-7-phosphate:D-glyceraldehyde-3-phosphate, EC 2.2.1.2
   Sedoheptulose7-phosphate + Glyceraldehyde3-phosphate <-> D-Erythrose4-phosphate + D-fructose-6-phosphate  (cytosol_0)
   Genes: kb|g.392.peg.499 or kb|g.392.peg.3435 or kb|g.392.peg.1952

11. ATP:2-dehydro-3-deoxy-D-gluconate 6-phosphotransferase, EC 2.7.1.178, 2.7.1.45
   ATP + 2-keto-3-deoxygluconate <-> 2-Keto-3-deoxy-6-phosphogluconate + ADP  (cytosol_0)
   Genes: kb|g.392.peg.2362

12. 6-Phospho-D-gluconate:NADP+ 2-oxidoreductase (decarboxylating), EC 1.1.1.351, 1.1.1.44
   NADP + 6-Phospho-D-gluconate -> NADPH + D-Ribulose5-phosphate + CO2  (cytosol_0)
   Genes: kb|g.392.peg.2733

13. ATP:D-Gluconate 6-phosphotransferase, EC 2.7.1.12
   ATP + GLCN <-> 6-Phospho-D-gluconate + ADP  (cytosol_0)
   Genes: kb|g.392.peg.4584

14. Deoxyribokinase, EC 2.7.1.15
   deoxyribose-5-phosphate + ADP <-> ATP + Thyminose  (cytosol_0)
   Genes: kb|g.392.peg.3887

15. beta-D-Glucose:NAD+ 1-oxoreductase, EC 1.1.1.118, 1.1.1.47
   beta-D-Glucose + NAD <-> NADH + H+ + Gluconolactone  (cytosol_0)
   Genes: kb|g.392.peg.2334 or kb|g.392.peg.1903

16. D-Glucono-1,5-lactone lactonohydrolase, EC 3.1.1.17
   Gluconolactone + H2O -> H+ + GLCN  (cytosol_0)
   Genes: kb|g.392.peg.2316

17. D-gluconate:NADP+ oxidoreductase, EC 1.1.1.215
   NADP + GLCN <-> 2-Dehydro-D-gluconate + H+ + NADPH  (cytosol_0)
   Genes: kb|g.392.peg.343

18. D-Gluconate:(acceptor) 2-oxidoreductase, EC 1.1.99.3
   GLCN + FAD <-> FADH2 + 2-Dehydro-D-gluconate  (cytosol_0)
   Genes: kb|g.392.peg.2582 or kb|g.392.peg.2710

19. beta-D-Glucose:NADP+ 1-oxoreductase, EC 1.1.1.119, 1.1.1.47
   beta-D-Glucose + NADP <-> H+ + NADPH + Gluconolactone  (cytosol_0)
   Genes: kb|g.392.peg.2334 or kb|g.392.peg.1903